Phosphatidylcholine Biosynthesis PC(16:1(9Z)/20:4(8Z,11Z,14Z,17Z)) (SMP0086857, PW087876)

Organism: Rattus norvegicus
Category: Metabolite Pathway / Metabolic

Description:
Phosphatidylcholines (PC) are a class of phospholipids that incorporate a phosphocholine headgroup into a diacylglycerol backbone. They are the most abundant phospholipid in eukaryotic cell membranes and has both structural and signalling roles. In eukaryotes, there exist two phosphatidylcholine biosynthesis pathways: the Kennedy pathway and the methylation pathway. The Kennedy pathway begins with the direct phosphorylation of free choline into phosphocholine followed by conversion into CDP-choline and subsequently phosphatidylcholine. It is the major synthesis route in animals. The methylation pathway involves the 3 successive methylations of phosphatidylethanolamine to form phosphatidylcholine. The first reaction of the Kennedy pathway involves the cytosol-localized enzyme choline/ethanolamine kinase catalyzing the conversion of choline into phosphocholine. Second, choline-phosphate cytidylyltransferase, localized to the endoplasmic reticulum membrane, catalyzes the conversion of phosphocholine to CDP-choline. Last, choline/ethanolaminephosphotransferase catalyzes phosphatidylcholine biosynthesis from CDP-choline. It requires either magnesium or manganese ions as cofactors. A parallel Kennedy pathway forms phosphatidylethanolamine from ethanolamine - the only difference being a different enzyme, ethanolamine-phosphate cytidylyltransferase, catalyzing the second step. Phosphatidylethanolamine is also synthesized from phosphatidylserine in the mitochondrial membrane by phosphatidylserine decarboxylase. Phosphatidylethanolamine funnels into the methylation pathway in which phosphatidylethanolamine N-methyltransferase (PEMT) then catalyzes three sequential N-methylation steps to convert phosphatidylethanolamine to phosphatidylcholine. PEMT uses S-adenosyl-L-methionine as a methyl donor.

Proteins:
Phosphatidylethanolamine N-methyltransferase (Pemt, Q08388); Phosphatidylserine decarboxylase proenzyme, mitochondrial (Pisd, D3ZAW2); Choline-phosphate cytidylyltransferase A (Pcyt1a, P19836); Ethanolamine-phosphate cytidylyltransferase (Pcyt2, O88637); Choline kinase alpha (Chka, Q01134); Cholinephosphotransferase 1 (Chpt1, Q66H21)

Metabolites:
Adenosine diphosphate; Adenosine triphosphate; CDP-Choline; CDP-Ethanolamine; Carbon dioxide; Choline; Cytidine monophosphate; Cytidine triphosphate; DG(16:1(9Z)/20:4(8Z,11Z,14Z,17Z)/0:0); Ethanolamine; Hydrogen Ion; O-Phosphoethanolamine; PC(16:1(9Z)/20:4(8Z,11Z,14Z,17Z)); PE(16:1(9Z)/20:4(8Z,11Z,14Z,17Z)); PE-NMe(16:1(9Z)/20:4(8Z,11Z,14Z,17Z)); PE-NMe2(16:1(9Z)/20:4(8Z,11Z,14Z,17Z)); PS(16:1(9Z)/20:4(8Z,11Z,14Z,17Z)); Phosphorylcholine; Pyrophosphate; S-Adenosylhomocysteine; S-Adenosylmethionine

Reactions and transport:
1. PS(16:1(9Z)/20:4(8Z,11Z,14Z,17Z)) => Carbon dioxide + PE(16:1(9Z)/20:4(8Z,11Z,14Z,17Z)); catalysed by Phosphatidylserine decarboxylase proenzyme, mitochondrial (Pisd)
2. Transport: PE(16:1(9Z)/20:4(8Z,11Z,14Z,17Z)) [Mitochondrial Inner Membrane] => PE(16:1(9Z)/20:4(8Z,11Z,14Z,17Z)) [Mitochondrial membrane]
3. Transport: PE(16:1(9Z)/20:4(8Z,11Z,14Z,17Z)) [Endoplasmic Reticulum Membrane] => PE(16:1(9Z)/20:4(8Z,11Z,14Z,17Z)) [Mitochondrial membrane]
4. PE(16:1(9Z)/20:4(8Z,11Z,14Z,17Z)) + S-Adenosylmethionine => PE-NMe(16:1(9Z)/20:4(8Z,11Z,14Z,17Z)) + S-Adenosylhomocysteine; catalysed by Phosphatidylethanolamine N-methyltransferase (Pemt)
5. PE-NMe(16:1(9Z)/20:4(8Z,11Z,14Z,17Z)) + S-Adenosylmethionine => S-Adenosylhomocysteine + PE-NMe2(16:1(9Z)/20:4(8Z,11Z,14Z,17Z)); catalysed by Phosphatidylethanolamine N-methyltransferase (Pemt); EC 2.1.1.71
6. PE-NMe2(16:1(9Z)/20:4(8Z,11Z,14Z,17Z)) + S-Adenosylmethionine => S-Adenosylhomocysteine + PC(16:1(9Z)/20:4(8Z,11Z,14Z,17Z)); catalysed by Phosphatidylethanolamine N-methyltransferase (Pemt); EC 2.1.1.71
7. Transport: PC(16:1(9Z)/20:4(8Z,11Z,14Z,17Z)) [Endoplasmic Reticulum Membrane] => PC(16:1(9Z)/20:4(8Z,11Z,14Z,17Z)) [Mitochondrial membrane]
8. Ethanolamine + Adenosine triphosphate => Adenosine diphosphate + Hydrogen Ion + O-Phosphoethanolamine; catalysed by Choline/ethanolamine kinase (Chka); EC 2.7.1.82
9. Cytidine triphosphate + O-Phosphoethanolamine => CDP-Ethanolamine + Pyrophosphate; catalysed by Ethanolamine-phosphate cytidylyltransferase (Pcyt2); EC 2.7.7.14
10. CDP-Ethanolamine + DG(16:1(9Z)/20:4(8Z,11Z,14Z,17Z)/0:0) => Cytidine monophosphate + PE(16:1(9Z)/20:4(8Z,11Z,14Z,17Z)); catalysed by Cholinephosphotransferase 1 (Chpt1)
11. Choline + Adenosine triphosphate => Adenosine diphosphate + Phosphorylcholine; catalysed by Choline/ethanolamine kinase (Chka)
12. Cytidine triphosphate + Phosphorylcholine => CDP-Choline + Pyrophosphate; catalysed by Choline-phosphate cytidylyltransferase (Pcyt1a); EC 2.7.7.15
13. DG(16:1(9Z)/20:4(8Z,11Z,14Z,17Z)/0:0) + CDP-Choline => Cytidine monophosphate + PC(16:1(9Z)/20:4(8Z,11Z,14Z,17Z)) + Hydrogen Ion; catalysed by Cholinephosphotransferase 1 (Chpt1)

References:
PMID 10493918, PMID 15489334, PMID 22673903, PMID 2166941, PMID 8381041